One subsystem of AGORA2 Helicobacter pylori HLJHP253, a genome-scale metabolic model of Helicobacter pylori HLJHP253, version 2.01: 4 reactions and 9 genes.
Reactions are grouped by the subsystem they have in other AGORA2 strains.

- 2-Dehydro-3-deoxy-D-galactonate 6-phosphate <=> Glyceraldehyde 3-phosphate + Pyruvate in the cytoplasm. 2-dehydro-3-deoxy-6-phosphogalactonate aldolase (EC 4.1.2.21), encoded by B444_RS0106365 or WP_000689008.1 or WP_017284340.1 or B444_RS0101645.
- D-Glucose 1-phosphate + H+ + UTP <=> Diphosphate + UDPglucose in the cytoplasm. UTP-Glucose-1-Phosphate Uridylyltransferase (EC 2.7.7.9), encoded by B444_RS0102175 or WP_017283729.1.
- UDPglucose <=> UDP-D-galactose(2-) in the cytoplasm. UDPglucose 4-Epimerase (EC 5.1.3.2), encoded by B444_RS0107740 or WP_017284541.1.
- 1,4-Lactone + H2O <=> 4-Hydroxyacid + H+ in the cytoplasm. 1,4-Lactone hydroxyacylhydrolase, encoded by WP_000173936.1.

Genes: B444_RS0106365, WP_000689008.1, WP_017284340.1, B444_RS0101645, B444_RS0102175, WP_017283729.1, WP_000173936.1, B444_RS0107740, WP_017284541.1

Subsystem: Galactose metabolism